A KEGG organism pathway
Organism: Vibrio rotiferianus (Prokaryotes > Bacteria > other Gammaproteobacteria > Vibrio) (part 8 of 9)
Genes are placed on KEGG's reference pathway by orthology. The organism may not use every step.

## Further reactions
  2-Polyprenyl-6-methoxy-1,4-benzoquinone <=> 2-Polyprenyl-3-methyl-6-methoxy-1,4-benzoquinone. 2-Polyprenyl-6-methoxy-1,4-benzoquinone + S-Adenosyl-L-methionine <=> 2-Polyprenyl-3-methyl-6-methoxy-1,4-benzoquinone + S-Adenosyl-L-homocysteine (R08774). Catalysed by demethylmenaquinone methyltransferase / 2-methoxy-6-polyprenyl-1,4-benzoquinol methylase: BSZ04_22855.
  2-Polyprenyl-3-methyl-6-methoxy-1,4-benzoquinone <=> 2-Polyprenyl-3-methyl-5-hydroxy-6-methoxy-1,4-benzoquinone. 2-Polyprenyl-3-methyl-6-methoxy-1,4-benzoquinone + Reduced acceptor + Oxygen <=> 2-Polyprenyl-3-methyl-5-hydroxy-6-methoxy-1,4-benzoquinone + Acceptor + H2O (R08775, EC 1.14.13.-). Catalysed by 3-demethoxyubiquinol 3-hydroxylase: ubiF.
  Links Ubiquinol and Ubiquinone. 2 Ubiquinol + Oxygen + 4 H+ <=> 2 Ubiquinone + 2 H2O + 4 H+ (R11325, EC 7.1.1.7). Catalysed by cytochrome bd ubiquinol oxidase subunit I: BSZ04_05520, BSZ04_17945; cytochrome bd ubiquinol oxidase subunit II: BSZ04_05515, BSZ04_17940.
  L-Aspartate 4-semialdehyde <=> Carboxynorspermidine. 1,3-Diaminopropane + L-Aspartate 4-semialdehyde + NADPH + H+ <=> Carboxynorspermidine + H2O + NADP+ (R09080, EC 1.5.1.43). Catalysed by carboxynorspermidine synthase: BSZ04_17205.
  Carboxynorspermidine <=> Norspermidine. Carboxynorspermidine <=> Norspermidine + CO2 (R09082, EC 4.1.1.96). Catalysed by carboxynorspermidine decarboxylase: BSZ04_17200.
  meso-2,6-Diaminoheptanedioate <=> UDP-N-acetylmuramoyl-L-alanyl-gamma-D-glutamyl-meso-2,6-diaminopimelate. ATP + UDP-N-acetylmuramoyl-L-alanyl-D-glutamate + meso-2,6-Diaminoheptanedioate <=> ADP + Orthophosphate + UDP-N-acetylmuramoyl-L-alanyl-gamma-D-glutamyl-meso-2,6-diaminopimelate (R02788, EC 6.3.2.13). Catalysed by UDP-N-acetylmuramoyl-L-alanyl-D-glutamate--2,6-diaminopimelate ligase: BSZ04_21210.
  UDP-N-acetylmuramoyl-L-alanyl-gamma-D-glutamyl-meso-2,6-diaminopimelate <=> UDP-N-acetylmuramoyl-L-alanyl-D-glutamyl-6-carboxy-L-lysyl-D-alanyl-D-alanine. ATP + UDP-N-acetylmuramoyl-L-alanyl-gamma-D-glutamyl-meso-2,6-diaminopimelate + D-Alanyl-D-alanine <=> ADP + Orthophosphate + UDP-N-acetylmuramoyl-L-alanyl-D-glutamyl-6-carboxy-L-lysyl-D-alanyl-D-alanine (R04617, EC 6.3.2.10). Catalysed by UDP-N-acetylmuramoyl-tripeptide--D-alanyl-D-alanine ligase: murF (BSZ04_21205).
  UDP-N-acetylmuramoyl-L-alanyl-D-glutamyl-6-carboxy-L-lysyl-D-alanyl-D-alanine <=> Undecaprenyl-diphospho-N-acetylmuramoyl-L-alanyl-D-glutamyl-meso-2,6-diaminopimeloyl-D-alanyl-D-alanine. UDP-N-acetylmuramoyl-L-alanyl-D-glutamyl-6-carboxy-L-lysyl-D-alanyl-D-alanine + di-trans,poly-cis-Undecaprenyl phosphate <=> UMP + Undecaprenyl-diphospho-N-acetylmuramoyl-L-alanyl-D-glutamyl-meso-2,6-diaminopimeloyl-D-alanyl-D-alanine (R05630, EC 2.7.8.13). Catalysed by phospho-N-acetylmuramoyl-pentapeptide-transferase: BSZ04_21200.
  Undecaprenyl-diphospho-N-acetylmuramoyl-L-alanyl-D-glutamyl-meso-2,6-diaminopimeloyl-D-alanyl-D-alanine <=> Undecaprenyl-diphospho-N-acetylmuramoyl-(N-acetylglucosamine)-L-alanyl-D-glutamyl-meso-2,6-diaminopimeloyl-D-alanyl-D-alanine. Undecaprenyl-diphospho-N-acetylmuramoyl-L-alanyl-D-glutamyl-meso-2,6-diaminopimeloyl-D-alanyl-D-alanine + UDP-N-acetyl-alpha-D-glucosamine <=> Undecaprenyl-diphospho-N-acetylmuramoyl-(N-acetylglucosamine)-L-alanyl-D-glutamyl-meso-2,6-diaminopimeloyl-D-alanyl-D-alanine + UDP (R05032, EC 2.4.1.227). Catalysed by UDP-N-acetylglucosamine--N-acetylmuramyl-(pentapeptide) pyrophosphoryl-undecaprenol N-acetylglucosamine transferase: BSZ04_21185.
  UDP-glucose <=> D-Glucose 1-phosphate. UDP-glucose + H2O <=> UMP + D-Glucose 1-phosphate (R00287, EC 3.6.1.9). Catalysed by nucleoside triphosphate diphosphatase: BSZ04_10650.
  Sucrose <=> D-Glucose + D-Fructose. Sucrose + H2O <=> D-Fructose + D-Glucose (R00801, EC 3.2.1.20). Catalysed by alpha-glucosidase: BSZ04_13080.
  alpha,alpha'-Trehalose 6-phosphate <=> D-Glucose. H2O + alpha,alpha'-Trehalose 6-phosphate <=> D-Glucose + D-Glucose 6-phosphate (R00837, EC 3.2.1.93). Catalysed by trehalose-6-phosphate hydrolase: BSZ04_19955.
  UDP-glucose <=> Cellulose. UDP-glucose + Cellulose <=> UDP + Cellulose (R02889, EC 2.4.1.12). Catalysed by cellulose synthase (UDP-forming): BSZ04_19380.
  Cellobiose <=> D-Glucose. Cellobiose + H2O <=> 2 D-Glucose (R00306, EC 3.2.1.21). Catalysed by beta-glucosidase: BSZ04_04580; beta-glucosidase: BSZ04_04505.
  Cellodextrin <=> Cellobiose. Cellodextrin + (n-2) H2O <=> (n-2) D-Glucose + Cellobiose (R02887, EC 3.2.1.21). Catalysed by beta-glucosidase: BSZ04_04580; beta-glucosidase: BSZ04_04505.
  beta-D-Glucoside <=> D-Glucose. beta-D-Glucoside + H2O <=> D-Glucose + ROH (R03527, EC 3.2.1.21). Catalysed by beta-glucosidase: BSZ04_04580; beta-glucosidase: BSZ04_04505.
  2,5-Dioxopentanoate <=> 2-Oxoglutarate. 2,5-Dioxopentanoate + NAD+ + H2O <=> 2-Oxoglutarate + NADH + H+ (R11768, EC 1.2.1.-). Catalysed by alpha-ketoglutaric semialdehyde dehydrogenase: BSZ04_01105.
  O-Succinyl-L-homoserine <=> 2-Oxobutanoate. O-Succinyl-L-homoserine + H2O <=> 2-Oxobutanoate + Succinate + Ammonia (R00999, EC 2.5.1.48). Catalysed by cystathionine gamma-synthase: BSZ04_09535.
  O-Succinyl-L-homoserine <=> L-Homocysteine. O-Succinyl-L-homoserine + Hydrogen sulfide <=> L-Homocysteine + Succinate (R01288, EC 2.5.1.48). Catalysed by cystathionine gamma-synthase: BSZ04_09535.
  3-Hydroxyanthranilate <=> Cinnavalininate. 2 3-Hydroxyanthranilate + 4 Oxygen <=> Cinnavalininate + 2 Superoxide + 2 Hydrogen peroxide + 2 H+ (R02670, EC 1.11.1.21, 1.11.1.6). Catalysed by catalase: BSZ04_06705; catalase-peroxidase: BSZ04_17655.
  Nicotinate D-ribonucleotide <=> Nicotinate. Nicotinate D-ribonucleotide + Diphosphate + ADP + Orthophosphate <=> Nicotinate + 5-Phospho-alpha-D-ribose 1-diphosphate + ATP + H2O + H+ (R01724, EC 6.3.4.21). Catalysed by nicotinate phosphoribosyltransferase: BSZ04_05710.
  Nicotinate <=> Nicotinamide. Nicotinamide + H2O <=> Nicotinate + Ammonia (R01268, EC 3.5.1.19). Catalysed by nicotinamidase/pyrazinamidase: BSZ04_05700.
  Nicotinate D-ribonucleotide <=> Deamino-NAD+. Deamino-NAD+ + H2O <=> AMP + Nicotinate D-ribonucleotide (R03004, EC 3.6.1.22, 3.6.1.9). Catalysed by NAD+ diphosphatase: BSZ04_24295; nucleoside triphosphate diphosphatase: BSZ04_10650.
  Nicotinate D-ribonucleotide <=> Nicotinate D-ribonucleoside. Nicotinate D-ribonucleotide + H2O <=> Nicotinate D-ribonucleoside + Orthophosphate (R03346, EC 3.1.3.5). Catalysed by 5'-nucleotidase: BSZ04_08580; 5'/3'-nucleotidase: BSZ04_10685; 5'-nucleotidase / UDP-sugar diphosphatase: ushA.
  Nicotinate D-ribonucleoside <=> Nicotinate. Nicotinate D-ribonucleoside + Orthophosphate <=> Nicotinate + alpha-D-Ribose 1-phosphate + H+ (R02295, EC 2.4.2.1). Catalysed by purine-nucleoside phosphorylase: BSZ04_02435, BSZ04_11340, BSZ04_16610.
  NAD+ <=> NADP+. ATP + NAD+ <=> ADP + NADP+ (R00104, EC 2.7.1.23). Catalysed by NAD+ kinase: BSZ04_20245.
  NAD+ <=> NADP+. NADPH + NAD+ <=> NADP+ + NADH (R00112, EC 1.6.1.1). Catalysed by NAD(P) transhydrogenase: BSZ04_24070.
  NAD+ <=> Nicotinamide. NAD+ + Histone N6-acetyl-L-lysine + H2O <=> Nicotinamide + Histone-L-lysine + O-Acetyl-ADP-ribose + H+ (R10633, EC 2.3.1.286). Catalysed by NAD-dependent protein deacetylase/lipoamidase: BSZ04_15705.
  NAD+ <=> Nicotinamide. NAD+ + Protein N6-acetyl-L-lysine + H2O <=> Nicotinamide + Protein lysine + O-Acetyl-ADP-ribose + H+ (R10634, EC 2.3.1.286). Catalysed by NAD-dependent protein deacetylase/lipoamidase: BSZ04_15705.
  NAD+ <=> NADP+. NADPH + NAD+ + H+ <=> NADP+ + NADH + H+ (R13176, EC 7.1.1.1). Catalysed by proton-translocating NAD(P)+ transhydrogenase subunit alpha: BSZ04_08355; proton-translocating NAD(P)+ transhydrogenase subunit beta: BSZ04_08360.
  dGDP <=> dGTP. dGTP + Pyruvate <=> dGDP + Phosphoenolpyruvate (R01858, EC 2.7.1.40). Catalysed by pyruvate kinase: BSZ04_13280, BSZ04_21500.
  dGDP <=> dGMP. ATP + dGMP <=> ADP + dGDP (R02090, EC 2.7.4.8). Catalysed by guanylate kinase: BSZ04_22540.
  dCDP <=> dCMP. ATP + dCMP <=> ADP + dCDP (R01665, EC 2.7.4.25). Catalysed by CMP/dCMP kinase: BSZ04_13320.
  Links Enzyme N6-(lipoyl)lysine + 4-Methyl-2-oxopentanoate and [Dihydrolipoyllysine-residue (2-methylpropanoyl)transferase] S-(3-methylbutanoyl)dihydrolipoyllysine. 4-Methyl-2-oxopentanoate + Enzyme N6-(lipoyl)lysine <=> [Dihydrolipoyllysine-residue (2-methylpropanoyl)transferase] S-(3-methylbutanoyl)dihydrolipoyllysine + CO2 (R01702, EC 1.2.4.4). Catalysed by 2-oxoisovalerate dehydrogenase E1 component subunit alpha: BSZ04_00970; 2-oxoisovalerate dehydrogenase E1 component subunit beta: BSZ04_00975.
  L-Alanine <=> Pyruvate. L-Alanine + NAD+ + H2O <=> Pyruvate + Ammonia + NADH + H+ (R00396, EC 1.4.1.1). Catalysed by alanine dehydrogenase: BSZ04_13375.
  L-Alanine <=> D-Alanine (R00401, EC 5.1.1.1). Catalysed by alanine racemase: BSZ04_09685.
  Formate <=> CO2. Formate + NAD+ <=> H+ + CO2 + NADH (R00519, EC 1.17.1.9). Catalysed by formate dehydrogenase major subunit: BSZ04_06580, BSZ04_15670; formate dehydrogenase iron-sulfur subunit: BSZ04_15675; formate dehydrogenase subunit gamma: BSZ04_15680.
  L-Citrulline <=> L-Arginine. L-Arginine + H2O <=> L-Citrulline + Ammonia (R00552, EC 3.5.3.6). Catalysed by arginine deiminase: BSZ04_10135.
  L-Arginine <=> D-Arginine (R00567, EC 5.1.1.10). Catalysed by amino-acid racemase: BSZ04_00565.
  Indole <=> L-Tryptophan. L-Tryptophan + H2O <=> Indole + Pyruvate + Ammonia (R00673, EC 4.1.99.1). Catalysed by tryptophanase: tnaA (BSZ04_05365).
  Indole <=> L-Tryptophan. L-Serine + Indole <=> L-Tryptophan + H2O (R00674, EC 4.2.1.20). Catalysed by tryptophan synthase alpha chain: BSZ04_17335; tryptophan synthase beta chain: BSZ04_17330.
  Pyridoxal phosphate <=> Pyridoxamine phosphate. Pyridoxamine phosphate + H2O + Oxygen <=> Pyridoxal phosphate + Ammonia + Hydrogen peroxide (R00277, EC 1.4.3.5). Catalysed by pyridoxamine 5'-phosphate oxidase: BSZ04_03945.
  Pyridoxamine phosphate <=> Pyridoxamine. ATP + Pyridoxamine <=> ADP + Pyridoxamine phosphate (R02493, EC 2.7.1.35). Catalysed by pyridoxine kinase: BSZ04_03440.
  D-Gluconic acid <=> 6-Phospho-D-gluconate. ATP + D-Gluconic acid <=> ADP + 6-Phospho-D-gluconate (R01737, EC 2.7.1.12). Catalysed by gluconokinase: idnK (BSZ04_22955).
  O-Phospho-L-serine <=> L-Cysteine. O-Phospho-L-serine + Hydrogen sulfide <=> L-Cysteine + Orthophosphate (R07274, EC 2.5.1.47). Catalysed by cysteine synthase: BSZ04_18450, BSZ04_19445.
  Thiamine <=> 5-(2-Hydroxyethyl)-4-methylthiazole + 4-Amino-5-hydroxymethyl-2-methylpyrimidine. Thiamine + H2O <=> 4-Amino-5-hydroxymethyl-2-methylpyrimidine + 5-(2-Hydroxyethyl)-4-methylthiazole + H+ (R02133, EC 3.5.99.2). Catalysed by thiaminase (transcriptional activator TenA): BSZ04_05010.
  4-Amino-5-aminomethyl-2-methylpyrimidine <=> 4-Amino-5-hydroxymethyl-2-methylpyrimidine. 4-Amino-5-aminomethyl-2-methylpyrimidine + H2O <=> 4-Amino-5-hydroxymethyl-2-methylpyrimidine + Ammonia (R09993, EC 3.5.99.2). Catalysed by thiaminase (transcriptional activator TenA): BSZ04_05010.
  Thymine <=> Thymidine. Thymidine + Orthophosphate <=> Thymine + 2-Deoxy-D-ribose 1-phosphate (R01570, EC 2.4.2.2, 2.4.2.4). Catalysed by thymidine phosphorylase: BSZ04_11330; purine/pyrimidine-nucleoside phosphorylase: BSZ04_04465.
  Thymidine <=> dTMP. ATP + Thymidine <=> ADP + dTMP (R01567, EC 2.7.1.21). Catalysed by thymidine kinase: BSZ04_13595.
  dTTP <=> dTMP. dTTP + H2O <=> dTMP + Diphosphate (R11323, EC 3.6.1.9, 3.6.1.-). Catalysed by nucleoside triphosphate diphosphatase: BSZ04_10650; nucleoside triphosphate pyrophosphatase: BSZ04_09955.
  dTMP <=> Thymine. dTMP + H2O <=> Thymine + 2-Deoxy-D-ribose 1-phosphate (R12956, EC 3.2.2.10). Catalysed by pyrimidine/purine-5'-nucleotide nucleosidase: BSZ04_20025.
  Thymidine <=> dTMP. dTMP + H2O <=> Thymidine + Orthophosphate (R01569, EC 3.1.3.5, 3.1.3.89, 3.1.3.-). Catalysed by 5'-nucleotidase: BSZ04_08580; 5'/3'-nucleotidase: BSZ04_10685; 5'-deoxynucleotidase: BSZ04_18595; pyrimidine 5'-nucleotidase: BSZ04_03055; 5'-nucleotidase / UDP-sugar diphosphatase: ushA.
  7,8-Diaminononanoate <=> 8-Amino-7-(carboxyamino)nonanoate. 7,8-Diaminononanoate + CO2 <=> 8-Amino-7-(carboxyamino)nonanoate (R12933, EC 6.3.3.3). Catalysed by dethiobiotin synthetase: BSZ04_13440.
  3-Hydroxypimeloyl-CoA <=> 3-Oxopimeloyl-CoA. 3-Hydroxypimeloyl-CoA + NAD+ <=> 3-Oxopimeloyl-CoA + NADH + H+ (R05305, EC 1.1.1.35). Catalysed by 3-hydroxyacyl-CoA dehydrogenase / enoyl-CoA hydratase / 3-hydroxybutyryl-CoA epimerase: BSZ04_12480; 3-hydroxyacyl-CoA dehydrogenase / enoyl-CoA hydratase / 3-hydroxybutyryl-CoA epimerase / enoyl-CoA isomerase: BSZ04_23150.
  3-Oxopimeloyl-CoA <=> Glutaryl-CoA. 3-Oxopimeloyl-CoA + CoA <=> Glutaryl-CoA + Acetyl-CoA (R05586, EC 2.3.1.16). Catalysed by acetyl-CoA acyltransferase: BSZ04_12475, fadA.
  Biotin <=> Biotinyl-5'-AMP. ATP + Biotin <=> Diphosphate + Biotinyl-5'-AMP (R01074, EC 6.3.4.15). Catalysed by BirA family transcriptional regulator, biotin operon repressor / biotin---[acetyl-CoA-carboxylase] ligase: BSZ04_24205.
  Biotinyl-5'-AMP <=> Holo-[carboxylase]. Biotinyl-5'-AMP + Apo-[carboxylase] <=> AMP + Holo-[carboxylase] (R05145, EC 6.3.4.15). Catalysed by BirA family transcriptional regulator, biotin operon repressor / biotin---[acetyl-CoA-carboxylase] ligase: BSZ04_24205.
  Urea <=> HCO3-. Urea + 2 H2O <=> HCO3- + 2 Ammonia (R13420, EC 3.5.1.5). Catalysed by urease subunit alpha: BSZ04_04245; urease subunit beta: BSZ04_04240; urease subunit gamma: BSZ04_04235.
  HCO3- <=> CO2. HCO3- + H+ <=> CO2 + H2O (R10092, EC 4.2.1.1). Catalysed by carbonic anhydrase: BSZ04_10945; carbonic anhydrase: BSZ04_02485, BSZ04_04340.
  Starch <=> Dextrin. Starch <=> Dextrin + Maltose (R02112, EC 3.2.1.1). Catalysed by alpha-amylase: BSZ04_03375, BSZ04_06955, BSZ04_08005, BSZ04_23200.
  Maltodextrin <=> Maltose. Maltodextrin + H2O <=> Maltose (R11262, EC 3.2.1.1). Catalysed by alpha-amylase: BSZ04_03375, BSZ04_06955, BSZ04_08005, BSZ04_23200.
  Maltose <=> D-Glucose. Maltose + H2O <=> 2 D-Glucose (R00028, EC 3.2.1.20). Catalysed by alpha-glucosidase: BSZ04_13080.
  Maltose <=> D-Glucose. Amylose + n D-Glucose <=> n Maltose (R05196, EC 2.4.1.25). Catalysed by 4-alpha-glucanotransferase: BSZ04_03390.
  Tetrahydrobiopterin <=> 4a-Hydroxytetrahydrobiopterin. L-Phenylalanine + Tetrahydrobiopterin + Oxygen <=> L-Tyrosine + 4a-Hydroxytetrahydrobiopterin (R07211, EC 1.14.16.1). Catalysed by phenylalanine-4-hydroxylase: BSZ04_01375.
  4a-Hydroxytetrahydrobiopterin <=> Dihydrobiopterin. 4a-Hydroxytetrahydrobiopterin <=> Dihydrobiopterin + H2O (R04734, EC 4.2.1.96). Catalysed by 4a-hydroxytetrahydrobiopterin dehydratase: BSZ04_01370.
  Tetrahydrobiopterin <=> 7,8-Dihydrobiopterin. Tetrahydrobiopterin + NADP+ <=> 7,8-Dihydrobiopterin + NADPH + H+ (R11765, EC 1.5.1.3). Catalysed by dihydrofolate reductase: BSZ04_21610.
  Naringenin <=> Naringenin 7-O-beta-D-glucoside. Naringenin 7-O-beta-D-glucoside + H2O <=> Naringenin + beta-D-Glucose (R13081, EC 3.2.1.21). Catalysed by beta-glucosidase: BSZ04_04580; beta-glucosidase: BSZ04_04505.
  (S)-4-Hydroxymandelonitrile <=> Dhurrin. Dhurrin + H2O <=> (S)-4-Hydroxymandelonitrile + beta-D-Glucose (R10035, EC 3.2.1.21). Catalysed by beta-glucosidase: BSZ04_04580; beta-glucosidase: BSZ04_04505.
  Galactosylceramide <=> Sulfatide. Sulfatide + H2O <=> Galactosylceramide + Sulfate (R04856, EC 3.1.6.1). Catalysed by arylsulfatase: BSZ04_07335, BSZ04_07340, BSZ04_07540.
  Reduced FMN <=> FMN. Reduced FMN + NADP+ <=> FMN + NADPH + H+ (R05706, EC 1.5.1.38). Catalysed by FMN reductase (NADPH): BSZ04_03290.
  Reduced FMN <=> Prenylated FMNH2. Dimethylallyl phosphate + Reduced FMN <=> Prenylated FMNH2 + Orthophosphate (R11225, EC 2.5.1.129). Catalysed by flavin prenyltransferase: BSZ04_21690.
  S-(Hydroxymethyl)glutathione <=> S-Formylglutathione. S-(Hydroxymethyl)glutathione + NAD+ <=> S-Formylglutathione + NADH + H+ (R06983, EC 1.1.1.284). Catalysed by S-(hydroxymethyl)glutathione dehydrogenase / alcohol dehydrogenase: BSZ04_04710.
  S-Formylglutathione <=> Formate. S-Formylglutathione + H2O <=> Formate + Glutathione (R00527, EC 3.1.2.12). Catalysed by S-formylglutathione hydrolase: BSZ04_04705.
  Methylamine <=> N-Methyl-L-glutamate. Methylamine + L-Glutamate <=> Ammonia + N-Methyl-L-glutamate (R01586, EC 2.1.1.21). Catalysed by methylamine---glutamate N-methyltransferase subunit C: BSZ04_00360.
  Trimethylamine <=> Trimethylamine N-oxide. Trimethylamine + 2 Ferricytochrome c + H2O <=> Trimethylamine N-oxide + 2 Ferrocytochrome c + 2 H+ (R02560, EC 1.7.2.3). Catalysed by trimethylamine-N-oxide reductase (cytochrome c): BSZ04_13645.
  Molybdoenzyme molybdenum cofactor <=> Guanylyl molybdenum cofactor. Molybdoenzyme molybdenum cofactor + GTP <=> Guanylyl molybdenum cofactor + Diphosphate (R11581, EC 2.7.7.77). Catalysed by molybdenum cofactor guanylyltransferase: BSZ04_15580.
  5-Oxoproline <=> L-Glutamate. ATP + 5-Oxoproline + 2 H2O <=> ADP + Orthophosphate + L-Glutamate (R00251, EC 3.5.2.9). Catalysed by 5-oxoprolinase (ATP-hydrolysing) subunit A: BSZ04_08445; 5-oxoprolinase (ATP-hydrolysing) subunit C: BSZ04_08455.
  Propanoate <=> Propanoyl-CoA. ATP + Propanoate + CoA <=> AMP + Diphosphate + Propanoyl-CoA (R00925, EC 6.2.1.1, 6.2.1.17). Catalysed by acetyl-CoA synthetase: BSZ04_08965; propionyl-CoA synthetase: prpE (BSZ04_16105).
  Propanoate <=> Propanoyl phosphate. ATP + Propanoate <=> ADP + Propanoyl phosphate (R01353, EC 2.7.2.1). Catalysed by acetate kinase: BSZ04_01215, BSZ04_13050.
  D-Tagatose 6-phosphate <=> D-Tagatose 1,6-bisphosphate. D-Tagatose 6-phosphate + ATP <=> D-Tagatose 1,6-bisphosphate + ADP (R03236, EC 2.7.1.11). Catalysed by 6-phosphofructokinase 1: BSZ04_09075.
  D-Tagatose 6-phosphate <=> D-Tagatose 1,6-bisphosphate. CTP + D-Tagatose 6-phosphate <=> CDP + D-Tagatose 1,6-bisphosphate (R03237, EC 2.7.1.11). Catalysed by 6-phosphofructokinase 1: BSZ04_09075.
  D-Tagatose 6-phosphate <=> D-Tagatose 1,6-bisphosphate. UTP + D-Tagatose 6-phosphate <=> UDP + D-Tagatose 1,6-bisphosphate (R03238, EC 2.7.1.11). Catalysed by 6-phosphofructokinase 1: BSZ04_09075.
  D-Tagatose 6-phosphate <=> D-Tagatose 1,6-bisphosphate. ITP + D-Tagatose 6-phosphate <=> IDP + D-Tagatose 1,6-bisphosphate (R03239, EC 2.7.1.11). Catalysed by 6-phosphofructokinase 1: BSZ04_09075.
  myo-Inositol 4-phosphate <=> myo-Inositol. myo-Inositol 4-phosphate + H2O <=> myo-Inositol + Orthophosphate (R01186, EC 3.1.3.25). Catalysed by myo-inositol-1(or 4)-monophosphatase: BSZ04_20490.
  Putrescine <=> N-Acetylputrescine. Acetyl-CoA + Putrescine <=> CoA + N-Acetylputrescine (R01154, EC 2.3.1.57). Catalysed by diamine N-acetyltransferase: BSZ04_02130, BSZ04_06490.
  Putrescine <=> Carboxyspermidine. Putrescine + L-Aspartate 4-semialdehyde + NADPH + H+ <=> Carboxyspermidine + H2O + NADP+ (R09079, EC 1.5.1.43). Catalysed by carboxynorspermidine synthase: BSZ04_17205.
  Carboxyspermidine <=> Spermidine. Carboxyspermidine <=> Spermidine + CO2 (R09081, EC 4.1.1.96). Catalysed by carboxynorspermidine decarboxylase: BSZ04_17200.
  3,4-Dihydroxymandelaldehyde <=> 3,4-Dihydroxyphenylethyleneglycol. 3,4-Dihydroxyphenylethyleneglycol + NAD+ <=> 3,4-Dihydroxymandelaldehyde + NADH + H+ (R04880, EC 1.1.1.1). Catalysed by S-(hydroxymethyl)glutathione dehydrogenase / alcohol dehydrogenase: BSZ04_04710; acetaldehyde dehydrogenase / alcohol dehydrogenase: BSZ04_12855; alcohol dehydrogenase: BSZ04_01420.
  Creatinine <=> N-Methylhydantoin. Creatinine + H2O <=> N-Methylhydantoin + Ammonia (R02922, EC 3.5.4.21). Catalysed by cytosine/creatinine deaminase: BSZ04_01930.
  L-Glutamate 5-semialdehyde <=> L-Glutamate. L-Glutamate 5-semialdehyde + NAD+ + H2O <=> L-Glutamate + NADH + H+ (R00245, EC 1.2.1.88). Catalysed by RHH-type transcriptional regulator, proline utilization regulon repressor / proline dehydrogenase / delta 1-pyrroline-5-carboxylate dehydrogenase: BSZ04_04605.
  3'-Phosphoadenylyl sulfate <=> Adenylyl sulfate. 3'-Phosphoadenylyl sulfate + H2O <=> Adenylyl sulfate + Orthophosphate (R00508, EC 3.1.3.7). Catalysed by 3'(2'), 5'-bisphosphate nucleotidase: BSZ04_22620.
  Lactose <=> alpha-D-Glucose + D-Galactose. Lactose + H2O <=> alpha-D-Glucose + D-Galactose (R01678, EC 3.2.1.23). Catalysed by evolved beta-galactosidase subunit alpha: BSZ04_11485; evolved beta-galactosidase subunit beta: BSZ04_11480.
  Raffinose <=> Sucrose. Raffinose + H2O <=> D-Galactose + Sucrose (R01103, EC 3.2.1.22). Catalysed by alpha-galactosidase: BSZ04_12210; alpha-galactosidase: BSZ04_13650.
  Melibiose <=> D-Glucose. Melibiose + H2O <=> D-Galactose + D-Glucose (R01101, EC 3.2.1.22). Catalysed by alpha-galactosidase: BSZ04_12210; alpha-galactosidase: BSZ04_13650.
  D-Gal alpha 1->6D-Gal alpha 1->6D-Glucose <=> D-Galactose. D-Gal alpha 1->6D-Gal alpha 1->6D-Glucose + H2O <=> D-Galactose + Melibiose (R05549, EC 3.2.1.22). Catalysed by alpha-galactosidase: BSZ04_12210; alpha-galactosidase: BSZ04_13650.
  Raffinose <=> Stachyose. Stachyose + H2O <=> Raffinose + D-Galactose (R03634, EC 3.2.1.22). Catalysed by alpha-galactosidase: BSZ04_12210; alpha-galactosidase: BSZ04_13650.
  sn-Glycerol 3-phosphate <=> Glycerone phosphate. sn-Glycerol 3-phosphate + NAD+ <=> Glycerone phosphate + NADH + H+ (R00842, EC 1.1.1.94). Catalysed by glycerol-3-phosphate dehydrogenase (NAD(P)+): BSZ04_09165.
  sn-Glycerol 3-phosphate <=> Glycerone phosphate. sn-Glycerol 3-phosphate + NADP+ <=> Glycerone phosphate + NADPH + H+ (R00844, EC 1.1.1.94). Catalysed by glycerol-3-phosphate dehydrogenase (NAD(P)+): BSZ04_09165.
  sn-Glycerol 3-phosphate <=> Glycerol. ATP + Glycerol <=> ADP + sn-Glycerol 3-phosphate (R00847, EC 2.7.1.30). Catalysed by glycerol kinase: BSZ04_11570.
  sn-Glycerol 3-phosphate <=> Glycerone phosphate. sn-Glycerol 3-phosphate + FAD <=> Glycerone phosphate + FADH2 (R00848, EC 1.1.5.3). Catalysed by glycerol-3-phosphate dehydrogenase: BSZ04_11560.
  sn-Glycerol 3-phosphate <=> 1-Acyl-sn-glycerol 3-phosphate. Acyl phosphate + sn-Glycerol 3-phosphate <=> 1-Acyl-sn-glycerol 3-phosphate + Orthophosphate (R12241, EC 2.3.1.275). Catalysed by acyl phosphate:glycerol-3-phosphate acyltransferase: BSZ04_21420.
  1-Organyl-2-lyso-sn-glycero-3-phosphocholine <=> 1-Radyl-2-acyl-sn-glycero-3-phosphocholine. 1-Radyl-2-acyl-sn-glycero-3-phosphocholine + H2O <=> 1-Organyl-2-lyso-sn-glycero-3-phosphocholine + Carboxylate (R07387, EC 3.1.1.4). Catalysed by phospholipase A1/A2: BSZ04_14140.
  1,2-Diacyl-sn-glycerol <=> Phosphatidate. ATP + 1,2-Diacyl-sn-glycerol <=> ADP + Phosphatidate (R02240, EC 2.7.1.107). Catalysed by diacylglycerol kinase (ATP): BSZ04_02030, BSZ04_22365.
  N-Acetyl-D-glucosamine 6-phosphate <=> D-Glucosamine 6-phosphate. N-Acetyl-D-glucosamine 6-phosphate + H2O <=> D-Glucosamine 6-phosphate + Acetate (R02059, EC 3.5.1.25). Catalysed by N-acetylglucosamine-6-phosphate deacetylase: BSZ04_19250.
  N-Acetyl-D-glucosamine 6-phosphate <=> N-Acetylmuramic acid 6-phosphate. (R)-Lactate + N-Acetyl-D-glucosamine 6-phosphate <=> N-Acetylmuramic acid 6-phosphate + H2O (R08555, EC 4.2.1.126). Catalysed by N-acetylmuramic acid 6-phosphate etherase: BSZ04_20790.
  Taurocholate <=> Cholic acid. Taurocholate + H2O <=> Cholic acid + Taurine (R02797, EC 3.5.1.24). Catalysed by choloylglycine hydrolase: BSZ04_16345.
  Glycocholate <=> Cholic acid. Glycocholate + H2O <=> Cholic acid + Glycine (R05835, EC 3.5.1.24). Catalysed by choloylglycine hydrolase: BSZ04_16345.
  Lactosylceramide <=> Globotriaosylceramide. H2O + Globotriaosylceramide <=> D-Galactose + Lactosylceramide (R05961, EC 3.2.1.22). Catalysed by alpha-galactosidase: BSZ04_12210; alpha-galactosidase: BSZ04_13650.
  Globotriaosylceramide <=> Globoside. H2O + Globoside <=> N-Acetyl-D-galactosamine + Globotriaosylceramide (R05963, EC 3.2.1.52). Catalysed by hexosaminidase: BSZ04_11065, BSZ04_19635.
  GM3 <=> GM2. GM2 + H2O <=> GM3 + N-Acetyl-D-galactosamine (R06004, EC 3.2.1.52). Catalysed by hexosaminidase: BSZ04_11065, BSZ04_19635.
  CDP-diacylglycerol <=> Phosphatidylglycerophosphate. CDP-diacylglycerol + sn-Glycerol 3-phosphate <=> CMP + Phosphatidylglycerophosphate (R01801, EC 2.7.8.5). Catalysed by CDP-diacylglycerol---glycerol-3-phosphate 3-phosphatidyltransferase: BSZ04_17240.
  Phosphatidylglycerophosphate <=> Phosphatidylglycerol. Phosphatidylglycerophosphate + H2O <=> Phosphatidylglycerol + Orthophosphate (R02029, EC 3.1.3.27). Catalysed by phosphatidylglycerophosphatase A: BSZ04_20085; phosphatidylglycerophosphatase B: BSZ04_04995.
  Cardiolipin <=> Phosphatidylglycerol. 2 Phosphatidylglycerol <=> Cardiolipin + Glycerol (R07390, EC 2.7.8.-). Catalysed by cardiolipin synthase A/B: BSZ04_13740.
  Cardiolipin <=> Phosphatidylglycerol. Phosphatidylglycerol + Phosphatidylethanolamine <=> Cardiolipin + Ethanolamine (R11062, EC 2.7.8.-). Catalysed by cardiolipin synthase C: BSZ04_05975.
  D-Glucose 6-phosphate <=> D-Fructose 6-phosphate (R00771, EC 5.3.1.9). Catalysed by glucose-6-phosphate isomerase: BSZ04_09700.
  Lactosylceramide sulfate <=> Gangliotriaosylceramide-II3 sulfate. Gangliotriaosylceramide-II3 sulfate + H2O <=> Lactosylceramide sulfate + N-Acetyl-D-galactosamine (R12963, EC 3.2.1.52). Catalysed by hexosaminidase: BSZ04_11065, BSZ04_19635.
  Glutathione <=> Cys-Gly. Glutathione + H2O <=> Cys-Gly + L-Glutamate (R00494, EC 3.4.19.13). Catalysed by gamma-glutamyltranspeptidase / glutathione hydrolase: BSZ04_23725.
  Cys-Gly <=> Glycine + L-Cysteine. Cys-Gly + H2O <=> L-Cysteine + Glycine (R00899, EC 3.4.11.1, 3.4.11.2, 3.4.11.23, 3.4.13.-). Catalysed by leucyl aminopeptidase: BSZ04_10170; aminopeptidase N: BSZ04_15915; dipeptidase D: BSZ04_20155; PepB aminopeptidase: BSZ04_20440.
  Glutathione <=> (5-L-Glutamyl)-L-amino acid. Glutathione + L-Amino acid <=> Cys-Gly + (5-L-Glutamyl)-L-amino acid (R01262, EC 2.3.2.2). Catalysed by gamma-glutamyltranspeptidase / glutathione hydrolase: BSZ04_23725.
  Glutathione <=> R-S-Glutathione. RX + Glutathione <=> Halide + R-S-Glutathione (R03522, EC 2.5.1.18). Catalysed by glutathione S-transferase: BSZ04_00135, BSZ04_01050, BSZ04_06710, BSZ04_07730.
  R-S-Glutathione <=> R-S-Cysteinylglycine. R-S-Glutathione + H2O <=> R-S-Cysteinylglycine + L-Glutamate (R03916, EC 2.3.2.2). Catalysed by gamma-glutamyltranspeptidase / glutathione hydrolase: BSZ04_23725.
  R-S-Cysteinylglycine <=> S-Substituted L-cysteine. R-S-Cysteinylglycine + H2O <=> S-Substituted L-cysteine + Glycine (R04951, EC 3.4.11.1, 3.4.11.2, 3.4.11.23, 3.4.13.-). Catalysed by leucyl aminopeptidase: BSZ04_10170; aminopeptidase N: BSZ04_15915; dipeptidase D: BSZ04_20155; PepB aminopeptidase: BSZ04_20440.
  Glutathione disulfide <=> Glutathione. 2 Glutathione + NADP+ <=> Glutathione disulfide + NADPH + H+ (R00115, EC 1.8.1.7). Catalysed by glutathione reductase (NADPH): BSZ04_22940.
  Glutathione disulfide <=> Glutathione. Hydrogen peroxide + 2 Glutathione <=> Glutathione disulfide + 2 H2O (R00274, EC 1.11.1.9). Catalysed by glutathione peroxidase: BSZ04_01975.
  Glutathione disulfide <=> Glutathione. 2 Glutathione + ROOH <=> Glutathione disulfide + H2O + ROH (R12578, EC 1.11.1.27). Catalysed by glutathione-dependent peroxiredoxin: BSZ04_09590; glutaredoxin/glutathione-dependent peroxiredoxin: BSZ04_06365.
  Peptide <=> L-Proline. Peptide + H2O <=> L-Proline + Peptide (R00135, EC 3.4.11.5). Catalysed by proline iminopeptidase: BSZ04_03755.

This pathway is Metabolic pathways - Vibrio rotiferianus.
KEGG pathway vro01100
